Generated by homology with MetaCyc database (JunGeng/Microbiota-D3), a genome-scale metabolic model of Ruminococcus champanellensis 18P13 = JCM 17042: subsystems with one or two reactions (part 4 of 4)

L-lysine degradation V
1. 2-aminoadipatee:2-oxoglutarate aminotransferase;2-aminoadipate-2-oxoglutarate aminotransferase;L-2-aminoadipate aminotransferase;alpha-aminoadipate aminotransferase (2-AMINOADIPATE-AMINOTRANSFERASE-RXN), EC 2.6.1.39
   2-oxoglutarate + L-2-aminoadipate <=> 2-oxoadipate + L-glutamate  (system)
   Genes: RUM_RS04835

L-lysine degradation XI (mammalian)
1. 2-aminoadipatee:2-oxoglutarate aminotransferase;2-aminoadipate-2-oxoglutarate aminotransferase;L-2-aminoadipate aminotransferase;alpha-aminoadipate aminotransferase (2-AMINOADIPATE-AMINOTRANSFERASE-RXN), EC 2.6.1.39
   2-oxoglutarate + L-2-aminoadipate <=> 2-oxoadipate + L-glutamate  (system)
   Genes: RUM_RS04835

fructose degradation
1. 1-phosphofructokinase (1PFRUCTPHOSN-RXN), EC 2.7.1.56
   ATP + beta-D-fructofuranose 1-phosphate => ADP + beta-D-fructose 1,6-bisphosphate + H+  (system)
   Genes: pfkB

type IV lipoteichoic acid biosynthesis (S. pneumoniae)
1. type IV teichoic acid flippase (TRANS-RXN-318)
   =>
   Genes: RUM_RS00470
2. Rbo-P-Glc-AATGal-PP-undecaprenol N-acetyl-D-galactosamine transferase (RXN-18044)
   UDP-N-acetyl-alpha-D-galactosamine + (Rib-ol)-P-Glc-AATGal-PP-undecaprenol => GalNAc-(Rib-ol)-P-Glc-AATGal-PP-undecaprenol + H+ + UDP  (system)
   Genes: RUM_RS11825

thymine degradation
1. dihydrothymine amidohydrolase;dihydrothyminidase;dihydrothymine hydrolase (RXN-11211), EC 3.5.2.2
   5,6-dihydrothymine + H2O <=> 3-(carbamoylamino)-2-methylpropanoate + H+  (system)
   Genes: hydA

pyoverdine I biosynthesis
1. ferribactin synthase (RXN-11126)
   L-arginine + 11 ATP + 2 N5-formyl-N5-hydroxy-L-ornithine + L-2,4-diaminobutanoate + L-glutamate + L-lysine + 2 L-serine + 2 L-threonine + L-tyrosine => 11 AMP + ferribactin + 11 diphosphate + 12 H+ + H2O  (system)
   Genes: RUM_RS02540

ATP biosynthesis
1. ATP synthase;H+-translocating V-ATPase;ATP hydrolase (ATPSYN-RXN), EC 7.1.2.2
   ATP + H2O <=> ADP + H+ + phosphate  (system)
   Genes: atpA or atpG or atpD or RUM_RS10400

adenosylcobalamin salvage from cobalamin
1. cob(II)alamin reductase (RXN-19334)
   2 CPD-20904 + Reduced-Flavoproteins => 2 CPD-20905 + Oxidized-Flavoproteins + 2 H+  (system)
   Genes: rsxC

cobalamin salvage (eukaryotic)
1. cob(II)alamin reductase (RXN-19334)
   2 CPD-20904 + Reduced-Flavoproteins => 2 CPD-20905 + Oxidized-Flavoproteins + 2 H+  (system)
   Genes: rsxC

3,6-anhydro-alpha-L-galactopyranose degradation
1. 2,5-didehydro-3-deoxy-L-galactonate 5-reductase;2-dehydro-3-deoxy-D-gluconate 5-dehydrogenase;2-keto-3-deoxy-D-gluconate dehydrogenase (1.1.1.127-RXN), EC 1.1.1.127
   2-dehydro-3-deoxy-D-gluconate + NAD+ <=> 3-deoxy-D-glycero-2,5-hexodiulosonate + NADH + H+  (system)
   Genes: RUM_RS06120

4-deoxy-L-threo-hex-4-enopyranuronate degradation
1. 2,5-didehydro-3-deoxy-L-galactonate 5-reductase;2-dehydro-3-deoxy-D-gluconate 5-dehydrogenase;2-keto-3-deoxy-D-gluconate dehydrogenase (1.1.1.127-RXN), EC 1.1.1.127
   2-dehydro-3-deoxy-D-gluconate + NAD+ <=> 3-deoxy-D-glycero-2,5-hexodiulosonate + NADH + H+  (system)
   Genes: RUM_RS06120

L-phenylalanine degradation IV (mammalian, via side chain)
1. phenylacetate-CoA ligase;phenylacetyl-CoA ligase (RXN-10819), EC 6.2.1.30
   ATP + CoA + phenylacetate => AMP + phenylacetyl-CoA + diphosphate  (system)
   Genes: RUM_RS03060 or RUM_RS10270

penicillin G and penicillin V biosynthesis
1. phenylacetate-CoA ligase;phenylacetyl-CoA ligase (RXN-10819), EC 6.2.1.30
   ATP + CoA + phenylacetate => AMP + phenylacetyl-CoA + diphosphate  (system)
   Genes: RUM_RS03060 or RUM_RS10270

phenylacetate degradation I (aerobic)
1. phenylacetate-CoA ligase;phenylacetyl-CoA ligase (RXN-10819), EC 6.2.1.30
   ATP + CoA + phenylacetate => AMP + phenylacetyl-CoA + diphosphate  (system)
   Genes: RUM_RS03060 or RUM_RS10270

phenylacetate degradation II (anaerobic)
1. phenylacetate-CoA ligase;phenylacetyl-CoA ligase (RXN-10819), EC 6.2.1.30
   ATP + CoA + phenylacetate => AMP + phenylacetyl-CoA + diphosphate  (system)
   Genes: RUM_RS03060 or RUM_RS10270

alginate biosynthesis II (bacterial)
1. acetyl donor transporter (TRANS-RXN-271)
   =>
   Genes: RUM_RS02555 or RUM_RS05410 or RUM_RS07400

coenzyme B/coenzyme M regeneration IV (H2-dependent)
1. H2:heterodisulfide oxidoreductase (RXN-18521), EC 1.8.98.5
   CoB-CoM heterodisulfide + 2 H2 + 2 Oxidized-ferredoxins => coenzyme B + coenzyme M + 2 H+ + 2 Reduced-ferredoxins  (system)
   Genes: RUM_RS05265 or RUM_RS05270

aerobic respiration I (cytochrome c)
1. succinate dehydrogenase (ubiquinone);succinate:quinone oxidoreductase;succinate-ubiquinone reductase (SUCCINATE-DEHYDROGENASE-UBIQUINONE-RXN), EC 1.3.5.1
   succinate + UQ => fumarate + UQH2  (system)
   Genes: RUM_RS05295

aerobic respiration II (cytochrome c) (yeast)
1. succinate dehydrogenase (ubiquinone);succinate:quinone oxidoreductase;succinate-ubiquinone reductase (SUCCINATE-DEHYDROGENASE-UBIQUINONE-RXN), EC 1.3.5.1
   succinate + UQ => fumarate + UQH2  (system)
   Genes: RUM_RS05295

aerobic respiration III (alternative oxidase pathway)
1. succinate dehydrogenase (ubiquinone);succinate:quinone oxidoreductase;succinate-ubiquinone reductase (SUCCINATE-DEHYDROGENASE-UBIQUINONE-RXN), EC 1.3.5.1
   succinate + UQ => fumarate + UQH2  (system)
   Genes: RUM_RS05295

succinate to cytochrome bd oxidase electron transfer
1. succinate dehydrogenase (ubiquinone);succinate:quinone oxidoreductase;succinate-ubiquinone reductase (SUCCINATE-DEHYDROGENASE-UBIQUINONE-RXN), EC 1.3.5.1
   succinate + UQ => fumarate + UQH2  (system)
   Genes: RUM_RS05295

succinate to cytochrome bo oxidase electron transfer
1. succinate dehydrogenase (ubiquinone);succinate:quinone oxidoreductase;succinate-ubiquinone reductase (SUCCINATE-DEHYDROGENASE-UBIQUINONE-RXN), EC 1.3.5.1
   succinate + UQ => fumarate + UQH2  (system)
   Genes: RUM_RS05295

poly(ribitol phosphate) wall teichoic acid biosynthesis II (S. aureus)
1. polyisoprenyl-teichoic acid--peptidoglycan teichoic acid transferase (RXN-18027)
   ditrans,octacis-undecaprenyldiphospho-N-acetyl-(N-acetylglucosaminyl)muramoyl-L-alanyl-gamma-D-isoglutaminyl-L-lysyl-(glycyl)5-D-alanyl-D-alanine + 4-O-[4-O-(D-alanyl)-2-O-(N-acetyl-glucosaminyl)-ribityl phosphate]n-(ribityl)-[di-(2R)-glycerophospho]-N-acetyl-beta-D-mannosaminyl-(1->4)-N-acetyl-alpha-D-glucosaminyl-diphospho-ditrans,octacis-undecaprenol + H2O => di-trans,octa-cis-undecaprenyl phosphate + 2 H+ + Rbo-P-Teichoic-aureus-peptidoglycan + di-trans,octa-cis-undecaprenyl diphosphate  (system)
   Genes: RUM_RS12220
2. teichoic acid transporter (TRANS-RXN-314)
   ATP + H2O => ADP + H+ + phosphate  (system)
   Genes: RUM_RS00940

5,6-dimethylbenzimidazole biosynthesis I (aerobic)
1. riboflavin kinase (RIBOFLAVINKIN-RXN), EC 2.7.1.26
   ATP + riboflavin => ADP + FMN + H+  (system)
   Genes: ribF

roseoflavin biosynthesis
1. riboflavin kinase (RIBOFLAVINKIN-RXN), EC 2.7.1.26
   ATP + riboflavin => ADP + FMN + H+  (system)
   Genes: ribF

oleandomycin activation/inactivation
1. glucosyl-oleandomycin-exporting ATPase (TRANS-RXN-220), EC 7.6.2.2
   ATP + H2O => ADP + H+ + phosphate  (system)
   Genes: RUM_RS03770

D-arabitol degradation
1. D-xylulokinase;xylulose kinase;D-xyulokinase;D-xylulose kinase (XYLULOKIN-RXN), EC 2.7.1.17
   ATP + D-xylulose => ADP + H+ + D-xylulose 5-phosphate  (system)
   Genes: xylB

D-xylose degradation I
1. D-xylose isomerase (XYLISOM-RXN), EC 5.3.1.5
   Xylose <=> D-xylulose  (system)
   Genes: xylA
2. D-xylulokinase;xylulose kinase;D-xyulokinase;D-xylulose kinase (XYLULOKIN-RXN), EC 2.7.1.17
   ATP + D-xylulose => ADP + H+ + D-xylulose 5-phosphate  (system)
   Genes: xylB

xylitol degradation
1. D-xylulokinase;xylulose kinase;D-xyulokinase;D-xylulose kinase (XYLULOKIN-RXN), EC 2.7.1.17
   ATP + D-xylulose => ADP + H+ + D-xylulose 5-phosphate  (system)
   Genes: xylB

pyrimidine nucleobases salvage I
1. uracil phosphoribosyltransferase (URACIL-PRIBOSYLTRANS-RXN), EC 2.4.2.9
   5-phospho-alpha-D-ribose 1-diphosphate + uracil => diphosphate + UMP  (system)
   Genes: upp

UDP-alpha-D-glucuronate biosynthesis (from UDP-glucose)
1. UDP-glucose 6-dehydrogenase;UDP-glucose dehydrogenase (UGD-RXN), EC 1.1.1.22
   UDP-alpha-D-glucose + 2 NAD+ + H2O => 2 NADH + 3 H+ + UDP-alpha-D-glucuronate  (system)
   Genes: RUM_RS04620

UDP-alpha-D-galactose biosynthesis
1. UDP-glucose 4-epimerase;UDP-galactose 4-epimerase;UDP-D-glucose/UDP-D-galactose 4-epimerase;UDP-glucose-4-epimerase (UDPGLUCEPIM-RXN), EC 5.1.3.2
   UDP-alpha-D-glucose <=> UDP-alpha-D-galactose  (system)
   Genes: galE

colanic acid building blocks biosynthesis
1. UDP-glucose 4-epimerase;UDP-galactose 4-epimerase;UDP-D-glucose/UDP-D-galactose 4-epimerase;UDP-glucose-4-epimerase (UDPGLUCEPIM-RXN), EC 5.1.3.2
   UDP-alpha-D-glucose <=> UDP-alpha-D-galactose  (system)
   Genes: galE

mycolyl-arabinogalactan-peptidoglycan complex biosynthesis
1. UDP-glucose 4-epimerase;UDP-galactose 4-epimerase;UDP-D-glucose/UDP-D-galactose 4-epimerase;UDP-glucose-4-epimerase (UDPGLUCEPIM-RXN), EC 5.1.3.2
   UDP-alpha-D-glucose <=> UDP-alpha-D-galactose  (system)
   Genes: galE

superpathway of UDP-glucose-derived O-antigen building blocks biosynthesis
1. UDP-glucose 4-epimerase;UDP-galactose 4-epimerase;UDP-D-glucose/UDP-D-galactose 4-epimerase;UDP-glucose-4-epimerase (UDPGLUCEPIM-RXN), EC 5.1.3.2
   UDP-alpha-D-glucose <=> UDP-alpha-D-galactose  (system)
   Genes: galE

UDP-N-acetyl-D-galactosamine biosynthesis I
1. UDP-N-acetylglucosamine C4-epimerase;UDP-N-acetylgalactosamine 4-epimerase;UDP-N-acetylglucosamine 4-epimerase;UDP-N-acetylglucosamine 4'-epimerase;UDP-N-acetyl-glucosamine 4-epimerase (UDP-N-ACETYLGLUCOSAMINE-4-EPIMERASE-RXN), EC 5.1.3.7
   UDP-N-acetyl-alpha-D-glucosamine <=> UDP-N-acetyl-alpha-D-galactosamine  (system)
   Genes: galE

L-ascorbate biosynthesis V
1. UDP-glucuronate 4-epimerase;UDP-D-glucuronic acid 4-epimerase (UDP-GLUCURONATE-4-EPIMERASE-RXN), EC 5.1.3.6
   UDP-alpha-D-glucuronate <=> UDP-alpha-D-galacturonate  (system)
   Genes: RUM_RS04615

UDP-alpha-D-galacturonate biosynthesis I (from UDP-D-glucuronate)
1. UDP-glucuronate 4-epimerase;UDP-D-glucuronic acid 4-epimerase (UDP-GLUCURONATE-4-EPIMERASE-RXN), EC 5.1.3.6
   UDP-alpha-D-glucuronate <=> UDP-alpha-D-galacturonate  (system)
   Genes: RUM_RS04615

NAD biosynthesis from 2-amino-3-carboxymuconate semialdehyde
1. quinolinate phosphoribosyl transferase (decarboxylating);quinolinate phosphoribosyltransferase (decarboxylating);nicotinate-nucleotide pyrophosphorylase (QUINOPRIBOTRANS-RXN), EC 2.4.2.19
   2 H+ + 5-phospho-alpha-D-ribose 1-diphosphate + quinolinate => CO2 + beta-nicotinate D-ribonucleotide + diphosphate  (system)
   Genes: nadC

sucrose degradation V (sucrose alpha-glucosidase)
1. triose phosphate isomerase;D-glyceraldehyde-3-phosphate aldose-ketose-isomerase;triosephosphate isomerase;triose-phosphate isomerase (TRIOSEPISOMERIZATION-RXN), EC 5.3.1.1
   D-glyceraldehyde 3-phosphate <=> glycerone phosphate  (system)
   Genes: tpiA

Methanobacterium thermoautotrophicum biosynthetic metabolism
1. pyruvate carboxylase (PYRUVATE-CARBOXYLASE-RXN), EC 6.4.1.1
   ATP + hydrogencarbonate + pyruvate => ADP + oxaloacetate + H+ + phosphate  (system)
   Genes: RUM_RS06640 or accC

L-arginine degradation VI (arginase 2 pathway)
1. pyrroline-5-carboxylate reductase;PCA reductase (PYRROLINECARBREDUCT-RXN), EC 1.5.1.2
   (S)-1-pyrroline-5-carboxylate + NADH-P-OR-NOP + 2 H+ => NAD(P)+ + L-proline  (system)
   Genes: WP_041326709.1

L-ornithine degradation II (Stickland reaction)
1. pyrroline-5-carboxylate reductase;PCA reductase (PYRROLINECARBREDUCT-RXN), EC 1.5.1.2
   (S)-1-pyrroline-5-carboxylate + NADH-P-OR-NOP + 2 H+ => NAD(P)+ + L-proline  (system)
   Genes: WP_041326709.1

L-proline biosynthesis II (from arginine)
1. pyrroline-5-carboxylate reductase;PCA reductase (PYRROLINECARBREDUCT-RXN), EC 1.5.1.2
   (S)-1-pyrroline-5-carboxylate + NADH-P-OR-NOP + 2 H+ => NAD(P)+ + L-proline  (system)
   Genes: WP_041326709.1
2. L-ornithine carbamoyltransferase;ornithine carbamoyltransferase, catabolic (ORNCARBAMTRANSFER-RXN), EC 2.1.3.3
   carbamoyl phosphate + L-ornithine <=> L-citrulline + H+ + phosphate  (system)
   Genes: argF

4-amino-2-methyl-5-diphosphomethylpyrimidine biosynthesis
1. phosphomethylpyrimidine synthase (PYRIMSYN1-RXN), EC 4.1.99.17
   5-amino-1-(5-phospho-beta-D-ribosyl)imidazole + S-Adenosyl-L-methionine => 4-amino-2-methyl-5-(phosphooxymethyl)pyrimidine + carbon monoxide + 5'-deoxyadenosine + formate + L-methionine + 3 H+  (system)
   Genes: thiC
2. 4-amino-2-methyl-5-phosphomethylpyrimidine kinase;HMP-P kinase;4-amino-2-methyl-5-hydroxymethylpyrimidine phosphate kinase;hydroxymethylpyrimidine phosphate (HMP-P) kinase (PYRIMSYN3-RXN), EC 2.7.4.7
   4-amino-2-methyl-5-(phosphooxymethyl)pyrimidine + ATP => ADP + 4-amino-2-methyl-5-(diphosphooxymethyl)pyrimidine  (system)
   Genes: thiE

4-amino-2-methyl-5-diphosphomethylpyrimidine biosynthesis (yeast)
1. 4-amino-2-methyl-5-phosphomethylpyrimidine kinase;HMP-P kinase;4-amino-2-methyl-5-hydroxymethylpyrimidine phosphate kinase;hydroxymethylpyrimidine phosphate (HMP-P) kinase (PYRIMSYN3-RXN), EC 2.7.4.7
   4-amino-2-methyl-5-(phosphooxymethyl)pyrimidine + ATP => ADP + 4-amino-2-methyl-5-(diphosphooxymethyl)pyrimidine  (system)
   Genes: thiE
2. amidophosphoribosyltransferase;phosphoribosylpyrophosphate amidotransferase (PRPPAMIDOTRANS-RXN), EC 2.4.2.14
   5-phospho-beta-D-ribosylamine + L-glutamate + diphosphate <=> L-glutamine + 5-phospho-alpha-D-ribose 1-diphosphate + H2O  (system)
   Genes: RUM_RS09035 or purF

hydroxymethylpyrimidine salvage
1. HMP kinase;4-amino-2-methyl-5-hydroxymethylpyrimidine kinase;hydroxymethylpyrimidine (HMP) kinase (OHMETPYRKIN-RXN), EC 2.7.1.49
   ATP + 4-amino-2-methyl-5-pyrimidinemethanol => ADP + 4-amino-2-methyl-5-(phosphooxymethyl)pyrimidine + H+  (system)
   Genes: thiE
2. 4-amino-2-methyl-5-phosphomethylpyrimidine kinase;HMP-P kinase;4-amino-2-methyl-5-hydroxymethylpyrimidine phosphate kinase;hydroxymethylpyrimidine phosphate (HMP-P) kinase (PYRIMSYN3-RXN), EC 2.7.4.7
   4-amino-2-methyl-5-(phosphooxymethyl)pyrimidine + ATP => ADP + 4-amino-2-methyl-5-(diphosphooxymethyl)pyrimidine  (system)
   Genes: thiE

(S)-propane-1,2-diol degradation
1. phosphate propionyltransferase;phosphate propanoyltransferase (PTAALT-RXN), EC 2.3.1.222
   propanoyl-CoA + phosphate <=> CoA + propanoyl phosphate  (system)
   Genes: pduL
   Evidence: PMID 17158662

L-threonine degradation I
1. phosphate propionyltransferase;phosphate propanoyltransferase (PTAALT-RXN), EC 2.3.1.222
   propanoyl-CoA + phosphate <=> CoA + propanoyl phosphate  (system)
   Genes: pduL
   Evidence: PMID 17158662

L-serine biosynthesis I
1. phosphoserine transaminase;phosphoserine aminotransferase;3-phosphoserine aminotransferase (PSERTRANSAM-RXN), EC 2.6.1.52
   2-oxoglutarate + 3-phospho-L-serine <=> 3-phosphooxypyruvate + L-glutamate  (system)
   Genes: serC
2. D-3-phosphoglycerate dehydrogenase (PGLYCDEHYDROG-RXN), EC 1.1.1.95
   3-phospho-D-glycerate + NAD+ <=> 3-phosphooxypyruvate + NADH + H+  (system)
   Genes: RUM_RS01905

L-threonine biosynthesis
1. threonine synthase (THRESYN-RXN), EC 4.2.3.1
   O-phospho-L-homoserine + H2O => phosphate + L-threonine  (system)
   Genes: thrC

L-threonine degradation II
1. threonine dehydrogenase;L-threonine dehydrogenase (THREODEHYD-RXN), EC 1.1.1.103
   NAD+ + L-threonine => L-2-amino-3-oxobutanoate + NADH + H+  (system)
   Genes: RUM_RS00240

L-threonine degradation III (to methylglyoxal)
1. threonine dehydrogenase;L-threonine dehydrogenase (THREODEHYD-RXN), EC 1.1.1.103
   NAD+ + L-threonine => L-2-amino-3-oxobutanoate + NADH + H+  (system)
   Genes: RUM_RS00240

aminopropanol phosphate biosynthesis II
1. threonine dehydrogenase;L-threonine dehydrogenase (THREODEHYD-RXN), EC 1.1.1.103
   NAD+ + L-threonine => L-2-amino-3-oxobutanoate + NADH + H+  (system)
   Genes: RUM_RS00240

propanoyl CoA degradation I
1. propionyl-CoA carboxylase;propionyl CoA carboxylase (PROPIONYL-COA-CARBOXY-RXN), EC 6.4.1.3
   ATP + hydrogencarbonate + propanoyl-CoA <=> ADP + (S)-methylmalonyl-CoA + H+ + phosphate  (system)
   Genes: WP_041326314.1

thiamine salvage II
1. hydroxyethylthiazole kinase (THIAZOLSYN3-RXN), EC 2.7.1.50
   ATP + 5-(2-hydroxyethyl)-4-methylthiazole => ADP + H+ + 4-methyl-5-(2-phosphooxyethyl)thiazole  (system)
   Genes: thiM
2. TMP diphosphorylase;thiamine-phosphate diphosphorylase;thiamine monophosphate pyrophosphorylase;thiamine phosphate synthase (THI-P-SYN-RXN), EC 2.5.1.3
   4-amino-2-methyl-5-(diphosphooxymethyl)pyrimidine + H+ + 4-methyl-5-(2-phosphooxyethyl)thiazole => diphosphate + thiamine phosphate  (system)
   Genes: thiE

thiamine diphosphate biosynthesis IV (eukaryotes)
1. TMP diphosphorylase;thiamine-phosphate diphosphorylase;thiamine monophosphate pyrophosphorylase;thiamine phosphate synthase (THI-P-SYN-RXN), EC 2.5.1.3
   4-amino-2-methyl-5-(diphosphooxymethyl)pyrimidine + H+ + 4-methyl-5-(2-phosphooxyethyl)thiazole => diphosphate + thiamine phosphate  (system)
   Genes: thiE

L-phenylalanine biosynthesis III (cytosolic, plants)
1. prephenate dehydratase (PREPHENATEDEHYDRAT-RXN), EC 4.2.1.51
   prephenate + H+ <=> CO2 + 3-phenyl-2-oxopropanoate + H2O  (system)
   Genes: RUM_RS06435

D-galactosamine and N-acetyl-D-galactosamine degradation
1. 6-phosphotagatose kinase;D-tagatose-6-phosphate kinase (TAGAKIN-RXN), EC 2.7.1.144
   ATP + D-tagatofuranose 6-phosphate => ADP + H+ + D-tagatofuranose 1,6-bisphosphate  (system)
   Genes: RUM_RS07000

N-acetyl-D-galactosamine degradation
1. 6-phosphotagatose kinase;D-tagatose-6-phosphate kinase (TAGAKIN-RXN), EC 2.7.1.144
   ATP + D-tagatofuranose 6-phosphate => ADP + H+ + D-tagatofuranose 1,6-bisphosphate  (system)
   Genes: RUM_RS07000

galactitol degradation
1. 6-phosphotagatose kinase;D-tagatose-6-phosphate kinase (TAGAKIN-RXN), EC 2.7.1.144
   ATP + D-tagatofuranose 6-phosphate => ADP + H+ + D-tagatofuranose 1,6-bisphosphate  (system)
   Genes: RUM_RS07000

lactose and galactose degradation I
1. 6-phosphotagatose kinase;D-tagatose-6-phosphate kinase (TAGAKIN-RXN), EC 2.7.1.144
   ATP + D-tagatofuranose 6-phosphate => ADP + H+ + D-tagatofuranose 1,6-bisphosphate  (system)
   Genes: RUM_RS07000

UDP-alpha-D-glucose biosynthesis I
1. phosphoglucomutase;alpha-phosphoglucomutase (PHOSPHOGLUCMUT-RXN), EC 5.4.2.2
   alpha-D-glucopyranose 1-phosphate <=> D-glucose-6-phosphate  (system)
   Genes: RUM_RS00275

chitin biosynthesis
1. phosphoglucomutase;alpha-phosphoglucomutase (PHOSPHOGLUCMUT-RXN), EC 5.4.2.2
   alpha-D-glucopyranose 1-phosphate <=> D-glucose-6-phosphate  (system)
   Genes: RUM_RS00275
2. phosphohexose isomerase;phosphoglucose isomerase;glucose-6-phosphate isomerase;Glucose-6-phosphate isomerase;glucose 6-phosphate isomerase (PGLUCISOM-RXN), EC 5.3.1.9
   D-glucose-6-phosphate <=> beta-D-fructofuranose 6-phosphate  (system)
   Genes: RUM_RS02320

glycogen biosynthesis III (from alpha-maltose 1-phosphate)
1. phosphoglucomutase;alpha-phosphoglucomutase (PHOSPHOGLUCMUT-RXN), EC 5.4.2.2
   alpha-D-glucopyranose 1-phosphate <=> D-glucose-6-phosphate  (system)
   Genes: RUM_RS00275

glycogen degradation II
1. phosphoglucomutase;alpha-phosphoglucomutase (PHOSPHOGLUCMUT-RXN), EC 5.4.2.2
   alpha-D-glucopyranose 1-phosphate <=> D-glucose-6-phosphate  (system)
   Genes: RUM_RS00275

starch degradation III
1. phosphoglucomutase;alpha-phosphoglucomutase (PHOSPHOGLUCMUT-RXN), EC 5.4.2.2
   alpha-D-glucopyranose 1-phosphate <=> D-glucose-6-phosphate  (system)
   Genes: RUM_RS00275

starch degradation V
1. phosphoglucomutase;alpha-phosphoglucomutase (PHOSPHOGLUCMUT-RXN), EC 5.4.2.2
   alpha-D-glucopyranose 1-phosphate <=> D-glucose-6-phosphate  (system)
   Genes: RUM_RS00275

streptomycin biosynthesis
1. phosphoglucomutase;alpha-phosphoglucomutase (PHOSPHOGLUCMUT-RXN), EC 5.4.2.2
   alpha-D-glucopyranose 1-phosphate <=> D-glucose-6-phosphate  (system)
   Genes: RUM_RS00275

sucrose degradation II (sucrose synthase)
1. phosphoglucomutase;alpha-phosphoglucomutase (PHOSPHOGLUCMUT-RXN), EC 5.4.2.2
   alpha-D-glucopyranose 1-phosphate <=> D-glucose-6-phosphate  (system)
   Genes: RUM_RS00275
2. phosphohexose isomerase;phosphoglucose isomerase;glucose-6-phosphate isomerase;Glucose-6-phosphate isomerase;glucose 6-phosphate isomerase (PGLUCISOM-RXN), EC 5.3.1.9
   D-glucose-6-phosphate <=> beta-D-fructofuranose 6-phosphate  (system)
   Genes: RUM_RS02320

sucrose degradation IV (sucrose phosphorylase)
1. phosphoglucomutase;alpha-phosphoglucomutase (PHOSPHOGLUCMUT-RXN), EC 5.4.2.2
   alpha-D-glucopyranose 1-phosphate <=> D-glucose-6-phosphate  (system)
   Genes: RUM_RS00275
2. phosphohexose isomerase;phosphoglucose isomerase;glucose-6-phosphate isomerase;Glucose-6-phosphate isomerase;glucose 6-phosphate isomerase (PGLUCISOM-RXN), EC 5.3.1.9
   D-glucose-6-phosphate <=> beta-D-fructofuranose 6-phosphate  (system)
   Genes: RUM_RS02320

FR-900098 and FR-33289 antibiotics biosynthesis
1. phosphoenolpyruvate phosphomutase;phosphoenolpyruvate mutase (PHOSPHOENOLPYRUVATE-MUTASE-RXN), EC 5.4.2.9
   phosphoenolpyruvate + H+ <=> 3-phosphonopyruvate  (system)
   Genes: RUM_RS05480

L-arginine degradation II (AST pathway)
1. succinylornithine transaminase (SUCCORNTRANSAM-RXN), EC 2.6.1.81
   2-oxoglutarate + N2-succinyl-L-ornithine <=> N2-succinyl-L-glutamate 5-semialdehyde + L-glutamate  (system)
   Genes: RUM_RS11415

cardiolipin biosynthesis I
1. CDP-diacylglycerol glycerol-3-phosphate 3-phosphatidyltransferase;phosphatidylglycerophosphate synthase;CDP-diacylglycerol--glycerol-3-phosphate 3-phosphatidyltransferase;phosphatidylglycerolphosphate synthase (PHOSPHAGLYPSYN-RXN), EC 2.7.8.5
   CDP-DAG + sn-glycerol 3-phosphate => CMP + 1-(3-sn-phosphatidyl)-sn-glycerol 3-phosphate + H+  (system)
   Genes: pgsA

cardiolipin biosynthesis II
1. CDP-diacylglycerol glycerol-3-phosphate 3-phosphatidyltransferase;phosphatidylglycerophosphate synthase;CDP-diacylglycerol--glycerol-3-phosphate 3-phosphatidyltransferase;phosphatidylglycerolphosphate synthase (PHOSPHAGLYPSYN-RXN), EC 2.7.8.5
   CDP-DAG + sn-glycerol 3-phosphate => CMP + 1-(3-sn-phosphatidyl)-sn-glycerol 3-phosphate + H+  (system)
   Genes: pgsA

cardiolipin biosynthesis III
1. CDP-diacylglycerol glycerol-3-phosphate 3-phosphatidyltransferase;phosphatidylglycerophosphate synthase;CDP-diacylglycerol--glycerol-3-phosphate 3-phosphatidyltransferase;phosphatidylglycerolphosphate synthase (PHOSPHAGLYPSYN-RXN), EC 2.7.8.5
   CDP-DAG + sn-glycerol 3-phosphate => CMP + 1-(3-sn-phosphatidyl)-sn-glycerol 3-phosphate + H+  (system)
   Genes: pgsA

phosphatidylglycerol biosynthesis I (plastidic)
1. CDP-diacylglycerol glycerol-3-phosphate 3-phosphatidyltransferase;phosphatidylglycerophosphate synthase;CDP-diacylglycerol--glycerol-3-phosphate 3-phosphatidyltransferase;phosphatidylglycerolphosphate synthase (PHOSPHAGLYPSYN-RXN), EC 2.7.8.5
   CDP-DAG + sn-glycerol 3-phosphate => CMP + 1-(3-sn-phosphatidyl)-sn-glycerol 3-phosphate + H+  (system)
   Genes: pgsA

phosphatidylglycerol biosynthesis II (non-plastidic)
1. CDP-diacylglycerol glycerol-3-phosphate 3-phosphatidyltransferase;phosphatidylglycerophosphate synthase;CDP-diacylglycerol--glycerol-3-phosphate 3-phosphatidyltransferase;phosphatidylglycerolphosphate synthase (PHOSPHAGLYPSYN-RXN), EC 2.7.8.5
   CDP-DAG + sn-glycerol 3-phosphate => CMP + 1-(3-sn-phosphatidyl)-sn-glycerol 3-phosphate + H+  (system)
   Genes: pgsA

sulfoacetaldehyde degradation I
1. phosphate acetyltransferase;phosphotransacetylase (PHOSACETYLTRANS-RXN), EC 2.3.1.8
   acetyl-CoA + phosphate <=> acetyl phosphate + CoA  (system)
   Genes: pduL

sulfolactate degradation II
1. phosphate acetyltransferase;phosphotransacetylase (PHOSACETYLTRANS-RXN), EC 2.3.1.8
   acetyl-CoA + phosphate <=> acetyl phosphate + CoA  (system)
   Genes: pduL

1,5-anhydrofructose degradation
1. phosphohexose isomerase;phosphoglucose isomerase;glucose-6-phosphate isomerase;Glucose-6-phosphate isomerase;glucose 6-phosphate isomerase (PGLUCISOM-RXN), EC 5.3.1.9
   D-glucose-6-phosphate <=> beta-D-fructofuranose 6-phosphate  (system)
   Genes: RUM_RS02320

D-sorbitol biosynthesis I
1. phosphohexose isomerase;phosphoglucose isomerase;glucose-6-phosphate isomerase;Glucose-6-phosphate isomerase;glucose 6-phosphate isomerase (PGLUCISOM-RXN), EC 5.3.1.9
   D-glucose-6-phosphate <=> beta-D-fructofuranose 6-phosphate  (system)
   Genes: RUM_RS02320

formaldehyde oxidation I
1. phosphohexose isomerase;phosphoglucose isomerase;glucose-6-phosphate isomerase;Glucose-6-phosphate isomerase;glucose 6-phosphate isomerase (PGLUCISOM-RXN), EC 5.3.1.9
   D-glucose-6-phosphate <=> beta-D-fructofuranose 6-phosphate  (system)
   Genes: RUM_RS02320

sucrose biosynthesis III
1. phosphohexose isomerase;phosphoglucose isomerase;glucose-6-phosphate isomerase;Glucose-6-phosphate isomerase;glucose 6-phosphate isomerase (PGLUCISOM-RXN), EC 5.3.1.9
   D-glucose-6-phosphate <=> beta-D-fructofuranose 6-phosphate  (system)
   Genes: RUM_RS02320

spermidine biosynthesis I
1. spermidine synthase (SPERMIDINESYN-RXN), EC 2.5.1.16
   putrescine + S-adenosyl 3-(methylsulfanyl)propylamine <=> S-methyl-5'-thioadenosine + H+ + spermidine  (system)
   Genes: speE

D-cycloserine biosynthesis
1. serine acetyltransferase;serine O-acetyltransferase (SERINE-O-ACETTRAN-RXN), EC 2.3.1.30
   acetyl-CoA + L-serine => O-acetyl-L-serine + CoA  (system)
   Genes: epsC

L-cysteine biosynthesis VII (from S-sulfo-L-cysteine)
1. serine acetyltransferase;serine O-acetyltransferase (SERINE-O-ACETTRAN-RXN), EC 2.3.1.30
   acetyl-CoA + L-serine => O-acetyl-L-serine + CoA  (system)
   Genes: epsC

seleno-amino acid biosynthesis (plants)
1. serine acetyltransferase;serine O-acetyltransferase (SERINE-O-ACETTRAN-RXN), EC 2.3.1.30
   acetyl-CoA + L-serine => O-acetyl-L-serine + CoA  (system)
   Genes: epsC

L-citrulline degradation
1. L-ornithine carbamoyltransferase;ornithine carbamoyltransferase, catabolic (ORNCARBAMTRANSFER-RXN), EC 2.1.3.3
   carbamoyl phosphate + L-ornithine <=> L-citrulline + H+ + phosphate  (system)
   Genes: argF

zwittermicin A biosynthesis
1. zwittermicin A polyketide synthase (RXN-16919)
   L-asparagine + Aminomalonyl-PCP + beta-ureidoalanine + Fatty-Acids + a (2R)-2-hydroxymalonyl-[acp] + L-alanine + malonyl-CoA + 8 NADPH + oxygen + 12 H+ + Polyketide-ACP-Proteins + L-serine => Acyl carrier protein + 2 CO2 + CoA + proto-zwittermicin A-L-alaninyl-[PKS] + 8 NADP+ + 9 H2O + ACP  (system)
   Genes: RUM_RS00350

2'-deoxymugineic acid phytosiderophore biosynthesis
1. methionine adenosyltransferase;S-adenosylmethionine synthetase;S-adenosylmethionine synthase (S-ADENMETSYN-RXN), EC 2.5.1.6
   ATP + L-methionine + H2O => diphosphate + phosphate + S-Adenosyl-L-methionine  (system)
   Genes: metK

L-methionine degradation I (to L-homocysteine)
1. methionine adenosyltransferase;S-adenosylmethionine synthetase;S-adenosylmethionine synthase (S-ADENMETSYN-RXN), EC 2.5.1.6
   ATP + L-methionine + H2O => diphosphate + phosphate + S-Adenosyl-L-methionine  (system)
   Genes: metK

S-adenosyl-L-methionine biosynthesis
1. methionine adenosyltransferase;S-adenosylmethionine synthetase;S-adenosylmethionine synthase (S-ADENMETSYN-RXN), EC 2.5.1.6
   ATP + L-methionine + H2O => diphosphate + phosphate + S-Adenosyl-L-methionine  (system)
   Genes: metK

S-adenosyl-L-methionine cycle II
1. methionine adenosyltransferase;S-adenosylmethionine synthetase;S-adenosylmethionine synthase (S-ADENMETSYN-RXN), EC 2.5.1.6
   ATP + L-methionine + H2O => diphosphate + phosphate + S-Adenosyl-L-methionine  (system)
   Genes: metK

ethylene biosynthesis I (plants)
1. methionine adenosyltransferase;S-adenosylmethionine synthetase;S-adenosylmethionine synthase (S-ADENMETSYN-RXN), EC 2.5.1.6
   ATP + L-methionine + H2O => diphosphate + phosphate + S-Adenosyl-L-methionine  (system)
   Genes: metK

NAD salvage pathway II (PNC IV cycle)
1. NMN amidohydrolase (NMNAMIDOHYDRO-RXN), EC 3.5.1.42
   beta-nicotinamide D-ribonucleotide + H2O => ammonium + beta-nicotinate D-ribonucleotide  (system)
   Genes: WP_041326839.1

aliphatic glucosinolate biosynthesis, side chain elongation cycle
1. 2-oxo-6-methylthiohexanoate aminotransferase (RXNQT-4345)
   Amino-Acids-20 + 6-(methylsulfanyl)-2-oxohexanoate <=> 2-Oxo-carboxylates + L-dihomomethionine  (system)
   Genes: RUM_RS00925

NAD phosphorylation and dephosphorylation
1. NAD kinase;NAD(+) kinase (NAD-KIN-RXN), EC 2.7.1.23
   ATP + NAD+ => ADP + NADP+ + H+  (system)
   Genes: RUM_RS09255

NAD phosphorylation and transhydrogenation
1. NAD kinase;NAD(+) kinase (NAD-KIN-RXN), EC 2.7.1.23
   ATP + NAD+ => ADP + NADP+ + H+  (system)
   Genes: RUM_RS09255

NAD/NADH phosphorylation and dephosphorylation
1. NAD kinase;NAD(+) kinase (NAD-KIN-RXN), EC 2.7.1.23
   ATP + NAD+ => ADP + NADP+ + H+  (system)
   Genes: RUM_RS09255

NAD/NADP-NADH/NADPH mitochondrial interconversion (yeast)
1. NAD kinase;NAD(+) kinase (NAD-KIN-RXN), EC 2.7.1.23
   ATP + NAD+ => ADP + NADP+ + H+  (system)
   Genes: RUM_RS09255

peptidoglycan biosynthesis I (meso-diaminopimelate containing)
1. N-acetylglucosaminyl transferase (NACGLCTRANS-RXN), EC 2.4.1.227
   undecaprenyldiphospho-N-acetylmuramoyl-L-alanyl-gamma-D-glutamyl-meso-2,6-diaminopimeloyl-D-alanyl-D-alanine + UDP-N-acetyl-alpha-D-glucosamine <=> ditrans,octacis-undecaprenyldiphospho-[(N-acetyl-beta-D-glucosaminyl)-(1,4)-]-N-acetyl-alpha-D-muramoyl-L-alanyl-gamma-D-glutamyl-meso-2,6-diaminopimeloyl-D-alanyl-D-alanine + H+ + UDP  (system)
   Genes: murG

peptidoglycan maturation (meso-diaminopimelate containing)
1. peptidoglycan DD-transpeptidase (RXN-16659), EC 3.4.16.4
   CPD-17927 + CPD-17931 => a nascent peptidoglycan with D,D cross-links (meso-diaminopimelate containing) + D-alanine  (system)
   Genes: RUM_RS02350
2. D-alanyl-D-alanine carboxypeptidase;peptidoglycan DD-carboxypeptidase (RXN-16649), EC 3.4.16.4
   CPD-17927 + H2O => CPD-17926 + D-alanine  (system)
   Genes: RUM_RS02350 or RUM_RS06600 or WP_081459953.1

S-methyl-5'-thioadenosine degradation I
1. 5'-methylthioadenosine nucleosidase;MTA nucleosidase (METHYLTHIOADENOSINE-NUCLEOSIDASE-RXN), EC 3.2.2.16
   S-methyl-5'-thioadenosine + H2O => adenine + 5-(methylsulfanyl)-alpha-D-ribose  (system)
   Genes: RUM_RS08180

S-methyl-5'-thioadenosine degradation IV
1. 5'-methylthioadenosine nucleosidase;MTA nucleosidase (METHYLTHIOADENOSINE-NUCLEOSIDASE-RXN), EC 3.2.2.16
   S-methyl-5'-thioadenosine + H2O => adenine + 5-(methylsulfanyl)-alpha-D-ribose  (system)
   Genes: RUM_RS08180

formaldehyde oxidation VII (THF pathway)
1. NADP-dependent methylene tetrahydrofolate dehydrogenase;NADP+-dependent methylenetetrahydrofolate dehydrogenase;NADP-dependent methylenetetrahydrofolate dehydrogenase;5,10-methylenetetrahydrofolate:NADP+ oxidoreductase (METHYLENETHFDEHYDROG-NADP-RXN), EC 1.5.1.5
   (-)CH2H4folate + NADP+ <=> 5-10-METHENYL-THF-GLU-N + NADPH  (system)
   Genes: folD
2. methenyl tetrahydrofolate cyclohydrolase;methenyltetrahydrofolate cyclohydrolase;5,10-methenyltetrahydrofolate 5-hydrolase (decyclizing);5,10-methenyl-tetrahydropteroyl-[gamma-Glu] 5-hydrolase (decyclizing) (METHENYLTHFCYCLOHYDRO-RXN), EC 3.5.4.9
   5-10-METHENYL-THF-GLU-N + H2O <=> FORMYL-THF-GLU-N + H+  (system)
   Genes: folD

L-histidine degradation III
1. methenyl tetrahydrofolate cyclohydrolase;methenyltetrahydrofolate cyclohydrolase;5,10-methenyltetrahydrofolate 5-hydrolase (decyclizing);5,10-methenyl-tetrahydropteroyl-[gamma-Glu] 5-hydrolase (decyclizing) (METHENYLTHFCYCLOHYDRO-RXN), EC 3.5.4.9
   5-10-METHENYL-THF-GLU-N + H2O <=> FORMYL-THF-GLU-N + H+  (system)
   Genes: folD

3-hydroxy-L-homotyrosine biosynthesis
1. 2-(4-hydroxybenzyl)-malate synthase (RXN-16493)
   acetyl-CoA + 3-(4-hydroxyphenyl)pyruvate + H2O => CoA + 2-(4-hydroxybenzyl)-malate + H+  (system)
   Genes: RUM_RS10035
   Evidence: PMID 22998630